One subsystem of 1950477.0 (lanl/friendlyNets), a genome-scale metabolic model of Bacteroidales bacterium UBA3289: 3 reactions and 2 genes.
The model file names no subsystems; reactions are grouped by the subsystem or pathway that their identifiers have in BiGG, VMH, KEGG or MetaCyc, so a group may be only a fragment of its pathway.

- APS + FADH2 → FAD + AMP + 2 H+ + Sulfite in the cytosol. AMP,sulfite:acceptor oxidoreductase (adenosine-5'-phosphosulfate-forming) (EC 1.8.99.2), encoded by MDA3822062.1.
- 3-phosphoadenylylsulfate + trdrd → Adenosine 3-5-bisphosphate + H+ + Sulfite + trdox in the cytosol. adenosine 3',5'-bisphosphate,sulfite:oxidized-thioredoxin oxidoreductase (3'-phosphoadenosine-5'-phosphosulfate -forming) (EC 1.8.4.8), encoded by MDA3822921.1.
- 2 Cytochrome c3+ + H2S → H+ + S + 2 Cytochrome c2+ in the cytosol. hydrogen-sulfide:flavocytochrome c oxidoreductase (EC 1.8.2.3), no gene assigned.

Genes: MDA3822062.1, MDA3822921.1

Subsystem: Sulfur metabolism